One subsystem of Path2Models BMID000000142598, a genome-scale metabolic model of Streptococcus pneumoniae SPN034156: 22 reactions and 15 genes.
The model assigns no subsystems; reactions are grouped by the KEGG pathway of their KEGG reaction, so a group may be only a fragment of its pathway. Arrows are two-way because the pipeline did not curate directions.

reaction | equation | compartment | EC | gene rule | PMID
ATP:L-aspartate 4-phosphotransferase | ATP + L-aspartate(1-) ⇌ 4-phosphonato-L-aspartic acid(2-) + ADP | intracellular | 2.7.2.4 | SPN034156_14560 | -
L-Aspartate-4-semialdehyde:NADP+ oxidoreductase (phosphorylating) | H(+) + 4-phosphonato-L-aspartic acid(2-) + NADPH ⇌ L-aspartate 4-semialdehyde + NADP(+) + phosphate | intracellular | 1.2.1.11 | SPN034156_00010 | -
L-Homoserine:NAD+ oxidoreductase | H(+) + NADH(2-) + L-aspartate 4-semialdehyde ⇌ L-homoserine zwitterion + NAD(+) | intracellular | 1.1.1.3 | SPN034156_02800 | -
L-homoserine:NADP+ oxidoreductase | H(+) + L-aspartate 4-semialdehyde + NADPH ⇌ L-homoserine zwitterion + NADP(+) | intracellular | 1.1.1.3 | SPN034156_02800 | -
Succinyl-CoA:L-homoserine O-succinyltransferase | CoA + O-succinyl-L-homoserinate(1-) ⇌ L-homoserine zwitterion + succinyl-CoA(5-) | intracellular | 2.3.1.46 | SPN034156_04730 | -
3-Mercaptolactate:NAD+ oxidoreductase | H(+) + NADH(2-) + 3-mercaptopyruvate ⇌ NAD(+) + 3-Mercaptolactate | intracellular | 1.1.1.27 | SPN034156_01790 | -
Methylthioadenosine methylthioribohydrolase | adenine + 5-S-methyl-5-thio-alpha-D-ribofuranose ⇌ 5'-S-methyl-5'-thioadenosine + H2O | intracellular | 3.2.2.16, 3.2.2.9 | SPN034156_19360 | -
S-adenosylmethioninamine:putrescine 3-aminopropyltransferase | H(+) + spermidine(3+) + 5'-S-methyl-5'-thioadenosine ⇌ putrescine + S-adenosylmethioninaminium | intracellular | 2.5.1.16 | SPN034156_18710 | -
S-adenosylmethioninamine:spermidine 3-aminopropyltransferase | H(+) + 5'-S-methyl-5'-thioadenosine + spermine(4+) ⇌ spermidine(3+) + S-adenosylmethioninaminium | intracellular | 2.5.1.16, 2.5.1.22 | SPN034156_18710 | -
L-cystathionine L-homocysteine-lyase (deaminating; pyruvate-forming) | H2O + L-cystathionine dizwitterion ⇌ homocysteine zwitterion + NH4(+) + pyruvate | intracellular | 4.4.1.8 | SPN034156_04240 | -
5-Methyltetrahydropteroyltri-L-glutamate:L-homocysteine S-methyltransferase | homocysteine zwitterion + 5-methyltetrahydropteroyltri-L-glutamate(4-) ⇌ tetrahydropteroyltri-L-glutamate(4-) + L-methionine zwitterion | intracellular | 2.1.1.14 | SPN034156_15870 | -
ATP:L-methionine S-adenosyltransferase | H2O + ATP + L-methionine zwitterion ⇌ diphosphate(3-) + S-adenosyl-L-methionine + phosphate | intracellular | 2.5.1.6 | SPN034156_17390 | -
S-Adenosyl-L-methionine:L-homocysteine S-methyltransferase | H(+) + S-adenosyl-L-homocysteine + L-methionine zwitterion ⇌ homocysteine zwitterion + S-adenosyl-L-methionine | intracellular | 2.1.1.-, 2.1.1.10 | SPN034156_15870 | -
S-(5-deoxy-D-ribos-5-yl)-L-homocysteine homocysteine-lyase [(4S)-4,5-dihydroxypentan-2,3-dione-forming] | homocysteine zwitterion + (S)-4,5-dihydroxypentane-2,3-dione ⇌ S-(5-deoxy-D-ribos-5-yl)-L-homocysteine zwitterion | intracellular | 4.4.1.21 | SPN034156_14050 | -
S-Adenosyl-L-homocysteine homocysteinylribohydrolase | adenine + S-(5-deoxy-D-ribos-5-yl)-L-homocysteine zwitterion ⇌ S-adenosyl-L-homocysteine + H2O | intracellular | 3.2.2.9 | SPN034156_19360 | -
5-Methyltetrahydrofolate:L-homocysteine S-methyltransferase | L-methionine zwitterion + (6S)-5,6,7,8-tetrahydrofolate ⇌ homocysteine zwitterion + 5-methyltetrahydrofolate(2-) | intracellular | 2.1.1.13, 2.1.1.14 | SPN034156_15870 | -
Trimethylaminoacetate:L-homosysteine S-methyltransferase | homocysteine zwitterion + betaine ⇌ N,N-dimethylglycine zwitterion + L-methionine zwitterion | intracellular | 2.1.1.5 | SPN034156_15870 | -
L-Cystine L-Cysteine-lyase (deaminating) | H2O + L-cystine zwitterion ⇌ NH4(+) + pyruvate + 3-disulfanyl-L-alanine zwitterion | intracellular | 4.4.1.1, 4.4.1.8 | SPN034156_04240 | -
L-Cysteine hydrogen-sulfide-lyase (deaminating; pyruvate-forming) | H2O + L-cysteine zwitterion ⇌ H(+) + NH4(+) + pyruvate + hydrogen sulfide | intracellular | 4.1.99.1, 4.4.1.1, 4.4.1.8 | SPN034156_04240 | -
O3-acetyl-L-serine:hydrogen-sulfide 2-amino-2-carboxyethyltransferase | acetate + L-cysteine zwitterion ⇌ O-acetyl-L-serine zwitterion + hydrogen sulfide | intracellular | 2.5.1.47, 2.5.1.49, 2.5.1.65, 4.2.99.8 | SPN034156_10320 | -
acetyl-CoA:L-serine O-acetyltransferase | CoA + O-acetyl-L-serine zwitterion ⇌ acetyl-CoA(4-) + L-serine | intracellular | 2.3.1.30 | SPN034156_15900 | -
L-Serine hydro-lyase | 2-aminoacrylic acid + H2O ⇌ L-serine | intracellular | 4.3.1.17 | SPN034156_11990 or SPN034156_12000 | -

Genes: SPN034156_14560, SPN034156_00010, SPN034156_02800, SPN034156_19360, SPN034156_18710, SPN034156_04240, SPN034156_15870, SPN034156_17390, SPN034156_14050, SPN034156_10320, SPN034156_15900, SPN034156_11990, SPN034156_12000, SPN034156_01790, SPN034156_04730

Subsystem: Cysteine and methionine metabolism